Cardiolipin Biosynthesis CL(20:5(5Z,8Z,11Z,14Z,17Z)/22:5(7Z,10Z,13Z,16Z,19Z)/20:5(5Z,8Z,11Z,14Z,17Z)/22:5(7Z,10Z,13Z,16Z,19Z)) (SMP0341958)

Organism: Mus musculus
Category: Metabolite Pathway / Metabolic

Reactions among these elements
1. Dihydroxyacetone phosphate + NADH => Glycerol 3-phosphate + NAD; catalysed by Glycerol-3-phosphate dehydrogenase [NAD(+)], cytoplasmic (Gpd1)
2. Eicosapentaenoyl-CoA + Glycerol 3-phosphate => Coenzyme A + LysoPA(20:5(5Z,8Z,11Z,14Z,17Z)/0:0); catalysed by Glycerol-3-phosphate acyltransferase (Gpam)
3. LysoPA(20:5(5Z,8Z,11Z,14Z,17Z)/0:0) + Clupanodonoyl-CoA => Coenzyme A + PA(20:5(5Z,8Z,11Z,14Z,17Z)/22:5(7Z,10Z,13Z,16Z,19Z)); catalysed by 1-Acyl-sn-glycerol-3-phosphate acyltransferase epsilon

Proteins
Glycerol-3-phosphate dehydrogenase [NAD(+)], cytoplasmic (Gpd1, P13707); Glycerol-3-phosphate dehydrogenase [NAD(+)], cytoplasmic (Gpd1, Q5DTS5); 1-Acyl-sn-glycerol-3-phosphate acyltransferase epsilon (Agpat5, Q9D1E8); 1-acyl-sn-glycerol-3-phosphate acyltransferase epsilon (Agpat5, Q8CGN6); Phosphatidate cytidylyltransferase 2 (Cds2, Q99L43); Phosphatidate cytidylyltransferase 2 (Cds2, Q6NSU1); CDP-diacylglycerol--glycerol-3-phosphate 3-phosphatidyltransferase, mitochondrial (Pgs1, Q8BHF7); CDP-diacylglycerol--glycerol-3-phosphate 3-phosphatidyltransferase, mitochondrial (Pgs1, Q8R4R7); Phosphatidylglycerophosphatase and protein-tyrosine phosphatase 1 (Ptpmt1, Q66GT5); Phosphatidylglycerophosphatase and protein-tyrosine phosphatase 1 (Ptpmt1, Q9D622); Glycerol-3-phosphate acyltransferase; Cardiolipin synthase

Genes in the diagram
Gpam, Crls1

Metabolites
Clupanodonoyl-CoA; Coenzyme A; Cytidine monophosphate; Cytidine triphosphate; Dihydroxyacetone phosphate; Eicosapentaenoyl-CoA; Glycerol 3-phosphate; Hydrogen Ion; LysoPA(20:5(5Z,8Z,11Z,14Z,17Z)/0:0); NAD; NADH; PA(20:5(5Z,8Z,11Z,14Z,17Z)/22:5(7Z,10Z,13Z,16Z,19Z)); PG(16:0/16:0); Phosphate; Pyrophosphate; Water

Summary
Cardiolipin (CL) is an important component of the inner mitochondrial membrane where it constitutes about 20% of the total lipid composition. It is essential for the optimal function of numerous enzymes that are involved in mitochondrial energy metabolism (Wikipedia). Cardiolipin biosynthesis occurs mainly in the mitochondria, but there also exists an alternative synthesis route for CDP-diacylglycerol that takes place in the endoplasmic reticulum. This second route may supplement this pathway. All membrane-localized enzymes are coloured dark green in the image. First, dihydroxyacetone phosphate (or glycerone phosphate) from glycolysis is used by the cytosolic enzyme glycerol-3-phosphate dehydrogenase [NAD(+)] to synthesize sn-glycerol 3-phosphate. Second, the mitochondrial outer membrane enzyme glycerol-3-phosphate acyltransferase esterifies an acyl-group to the sn-1 position of sn-glycerol 3-phosphate to form 1-acyl-sn-glycerol 3-phosphate (lysophosphatidic acid or LPA). Third, the enzyme 1-acyl-sn-glycerol-3-phosphate acyltransferase converts LPA into phosphatidic acid (PA or 1,2-diacyl-sn-glycerol 3-phosphate) by esterifying an acyl-group to the sn-2 position of the glycerol backbone. PA is then transferred to the inner mitochondrial membrane to continue cardiolipin synthesis. Fourth, magnesium-dependent phosphatidate cytidylyltransferase catalyzes the conversion of PA into CDP-diacylglycerol. Fifth, CDP-diacylglycerol--glycerol-3-phosphate 3-phosphatidyltransferase synthesizes phosphatidylglycerophosphate (PGP). Sixth, phosphatidylglycerophosphatase and protein-tyrosine phosphatase dephosphorylates PGP to form phosphatidylglycerol (PG). Last, cardiolipin synthase catalyzes the synthesis of cardiolipin by transferring a phosphatidyl group from a second CDP-diacylglycerol to PG. It requires a divalent metal cation cofactor.

References
PMID 3027100, PMID 3755721, PMID 3015943, PMID 1721057, PMID 16682971, PMID 16141072